One subsystem of Corynebacterium glutamicum (jmcamza/biotech-strains-gems), a genome-scale metabolic model of Corynebacterium glutamicum: 23 reactions and 29 genes.
The model file names no subsystems; reactions are grouped by the subsystem or pathway that their identifiers have in BiGG, VMH, KEGG or MetaCyc, so a group may be only a fragment of its pathway.

1. Alcohol dehydrogenase (ethanol, NADP), EC 1.1.1.1, 1.1.1.184, 1.1.1.2
   Ethanol + NADP+ <-> Acetaldehyde + H+ + NADPH  (cytosol)
   Genes: WP_038582318.1

2. Enolase, EC 4.2.1.11
   D-Glycerate 2-phosphate <-> H2O + Phosphoenolpyruvate  (cytosol)
   Genes: WP_003856756.1

3. Pyruvate kinase, EC 2.7.1.40
   ADP + H+ + Phosphoenolpyruvate -> ATP + Pyruvate  (cytosol)
   Genes: WP_038586331.1 or WP_038587003.1

4. L-lactate dehydrogenase, EC 1.1.1.27
   L-Lactate + NAD+ <-> H+ + NADH + Pyruvate  (cytosol)
   Genes: WP_011015483.1

5. Pyruvate dehydrogenase, EC 2.3.1.12
   CoA + NAD+ + Pyruvate -> Acetyl-CoA + CO2 + NADH  (cytosol)
   Genes: WP_038582449.1 and WP_038584869.1 and WP_038584954.1

6. PEPCK re, EC 4.1.1.32
   GTP + Oxaloacetate -> CO2 + GDP + Phosphoenolpyruvate  (cytosol)
   Genes: WP_038586254.1

7. Phosphoglycerate mutase, EC 5.4.2.12
   D-Glycerate 2-phosphate <-> 3-Phospho-D-glycerate  (cytosol)
   Genes: WP_003855496.1 or WP_038582616.1 or WP_038583399.1 or WP_038584932.1

8. Phosphoglycerate kinase, EC 2.7.2.3
   3-Phospho-D-glycerate + ATP <-> 3-Phospho-D-glyceroyl phosphate + ADP  (cytosol)
   Genes: WP_003862252.1

9. Glyceraldehyde-3-phosphate dehydrogenase, EC 1.2.1.59
   Glyceraldehyde 3-phosphate + NAD+ + Phosphate <-> 3-Phospho-D-glyceroyl phosphate + H+ + NADH  (cytosol)
   Genes: WP_003862250.1 or WP_038583260.1

10. Fructose 6-phosphate aldolase, EC 4.1.2
   D-Fructose 6-phosphate <-> Dihydroxyacetone + Glyceraldehyde 3-phosphate  (cytosol)

11. Fructose-bisphosphate aldolase, EC 4.1.2.13
   D-Fructose 1,6-bisphosphate <-> Dihydroxyacetone phosphate + Glyceraldehyde 3-phosphate  (cytosol)
   Genes: WP_003862854.1

12. Triose-phosphate isomerase, EC 5.3.1.1
   Dihydroxyacetone phosphate <-> Glyceraldehyde 3-phosphate  (cytosol)
   Genes: WP_011014466.1

13. Fructose-bisphosphatase, EC 3.1.3.11
   D-Fructose 1,6-bisphosphate + H2O -> D-Fructose 6-phosphate + Phosphate  (cytosol)
   Genes: WP_003856830.1 or WP_011013898.1

14. Phosphofructokinase, EC 2.7.1.11
   ATP + D-Fructose 6-phosphate -> ADP + D-Fructose 1,6-bisphosphate + H+  (cytosol)
   Genes: WP_038584384.1

15. Glucose-6-phosphate isomerase, EC 5.3.1.9
   D-Glucose 6-phosphate <-> D-Fructose 6-phosphate  (cytosol)
   Genes: WP_038583178.1

16. Glucose-6-phosphate phosphatase, EC 3.1.3.9
   D-Glucose 6-phosphate + H2O -> D-Glucose + Phosphate  (cytosol)
   Genes: WP_003858506.1

17. Hexokinase (D-glucose:ATP), EC 2.7.1.2
   ATP + D-Glucose -> ADP + D-Glucose 6-phosphate + H+  (cytosol)
   Genes: WP_038584840.1

18. 1,4-alpha-glucan branching enzyme (glycogen -> bglycogen), EC 2.4.1.18
   Glycogen -> Branching glycogen  (cytosol)
   Genes: WP_038583680.1

19. Glycogen phosphorylase, EC 2.4.1.1
   Branching glycogen + Phosphate -> D-Glucose 1-phosphate  (cytosol)
   Genes: WP_038583821.1

20. Glucose-1-phosphate adenylyltransferase, EC 2.7.7.27
   ATP + D-Glucose 1-phosphate + H+ -> ADPglucose + Diphosphate  (cytosol)
   Genes: WP_011014133.1

21. Glycogen synthase (ADPGlc), EC 2.4.1.21
   ADPglucose -> ADP + Glycogen + H+  (cytosol)
   Genes: WP_038582426.1

22. Glycogen phosphorylase
   Glycogen + Phosphate -> D-Glucose 1-phosphate  (cytosol)
   Genes: WP_038583680.1 or WP_038583821.1

23. Glycogen debranching enzyme (bglycogen -> glycogen), EC 2.4.1.18
   Branching glycogen -> Glycogen  (cytosol)
   Genes: WP_038584691.1

Subsystem: Glycolysis / Gluconeogenesis